# De Novo Triacylglycerol Biosynthesis TG(22:0/18:1(9Z)/20:4(8Z,11Z,14Z,17Z)) (SMP0019716, PW020591)

Organism: Homo sapiens
Category: Metabolic

## Description
A triglyceride (TG, triacylglycerol, TAG, or triacylglyceride) is an ester derived from glycerol and three fatty acids. Triglycerides are the main constituents of body fat in humans and other animals, as well as vegetable fat. They are also present in the blood to enable the bidirectional transference of adipose fat and blood glucose from the liver, and are a major component of human skin oils. (Wikipedia) De novo biosynthesis of triglycerides is also known as the phosphatidic acid pathway, and it is mainly associated with the liver and adipose tissue. All membrane-localized enzymes are coloured dark green in the image. First, dihydroxyacetone phosphate (or glycerone phosphate) from glycolysis is used by the cytosolic enzyme glycerol-3-phosphate dehydrogenase [NAD(+)] to synthesize sn-glycerol 3-phosphate. Second, the mitochondrial outer membrane enzyme glycerol-3-phosphate acyltransferase esterifies an acyl-group to the sn-1 position of sn-glycerol 3-phosphate to form 1-acyl-sn-glycerol 3-phosphate (lysophosphatidic acid or LPA). The next three steps are localized to the endoplasmic reticulum membrane. The enzyme 1-acyl-sn-glycerol-3-phosphate acyltransferase converts LPA into phosphatidic acid (1,2-diacyl-sn-glycerol 3-phosphate) by esterifying an acyl-group to the sn-2 position of the glycerol backbone. Next, magnesium-dependent phosphatidate phosphatase catalyzes the conversion of phosphatidic acid into diacylglycerol. Last, the enzyme diacylglycerol O-acyltransferase synthesizes triacylglycerol from diacylglycerol and a fatty acyl-CoA.

## Proteins
Glycerol-3-phosphate acyltransferase 1, mitochondrial (GPAM, Q9HCL2); Glycerol-3-phosphate dehydrogenase [NAD(+)], cytoplasmic (GPD1, P21695); 1-acyl-sn-glycerol-3-phosphate acyltransferase alpha (AGPAT1, Q99943); Diacylglycerol O-acyltransferase 1 (DGAT1, O75907); Phosphatidate phosphatase LPIN1 (LPIN1, Q14693)

## Metabolites
Coenzyme A; DG(22:0/18:1(9Z)/0:0); Dihydroxyacetone phosphate; Docosanoyl-CoA; Eicosatetraenoyl-CoA; Glycerol 3-phosphate; Hydrogen Ion; LPA(22:0/0:0); NAD; NADH; Oleoyl-CoA; PA(22:0/18:1(9Z)); Phosphate; TG(22:0/18:1(9Z)/20:4(8Z,11Z,14Z,17Z)); Water

## Reactions
1. NADH + Dihydroxyacetone phosphate + Hydrogen Ion => NAD + Glycerol 3-phosphate; enzyme: Glycerol-3-phosphate dehydrogenase [NAD(+)], cytoplasmic (GPD1)
2. Docosanoyl-CoA + Glycerol 3-phosphate => Coenzyme A + LPA(22:0/0:0); enzyme: Glycerol-3-phosphate acyltransferase 1, mitochondrial (GPAM)
3. Oleoyl-CoA + LPA(22:0/0:0) => Coenzyme A + PA(22:0/18:1(9Z)); enzyme: 1-acyl-sn-glycerol-3-phosphate acyltransferase alpha (AGPAT1)
4. Water + PA(22:0/18:1(9Z)) => Phosphate + DG(22:0/18:1(9Z)/0:0); enzyme: Phosphatidate phosphatase LPIN1 (LPIN1)
5. Eicosatetraenoyl-CoA + DG(22:0/18:1(9Z)/0:0) => Coenzyme A + TG(22:0/18:1(9Z)/20:4(8Z,11Z,14Z,17Z)); enzyme: Diacylglycerol O-acyltransferase 1 (DGAT1)

## Linked pathways
Glycolysis via Dihydroxyacetone phosphate

## References
PMID 18238778, PMID 21873652, PMID 16214399, PMID 8944226, PMID 24549054, PMID 7772607, PMID 14702039, PMID 17974005